A KEGG organism pathway
Organism: Psychrobacter sp. KH172YL61 (Prokaryotes > Bacteria > other Gammaproteobacteria > Psychrobacter)
Projected from a reference pathway through KEGG orthologs, so not all of it need apply to this organism.

## Reactions
  5-Oxopentanoate <=> Glutarate. 5-Oxopentanoate + NAD+ + H2O <=> Glutarate + NADH + H+ (R02401, EC 1.2.1.20). Catalysed by succinate-semialdehyde dehydrogenase / glutarate-semialdehyde dehydrogenase: PKHYL_09440, PKHYL_14340, PKHYL_14420.
  Glutaryl-CoA => Crotonoyl-CoA. Glutaryl-CoA + Electron-transferring flavoprotein <=> Crotonoyl-CoA + Reduced electron-transferring flavoprotein + CO2 (R02488, EC 1.3.8.6). Catalysed by glutaryl-CoA dehydrogenase: PKHYL_14300.
  Acetoacetyl-CoA => Acetyl-CoA. 2 Acetyl-CoA <=> CoA + Acetoacetyl-CoA (R00238, EC 2.3.1.9). Catalysed by acetyl-CoA C-acetyltransferase: PKHYL_04480, fadA_1 (PKHYL_15130).
  D-Lysine <=> 6-Amino-2-oxohexanoate (R13034). Catalysed by D-lysine oxidase: PKHYL_25670.
  [Dihydrolipoyllysine-residue succinyltransferase] S-glutaryldihydrolipoyllysine => Glutaryl-CoA. Glutaryl-CoA + Enzyme N6-(dihydrolipoyl)lysine <=> CoA + [Dihydrolipoyllysine-residue succinyltransferase] S-glutaryldihydrolipoyllysine (R02571, EC 2.3.1.61). Catalysed by 2-oxoglutarate dehydrogenase E2 component (dihydrolipoamide succinyltransferase): sucB (PKHYL_01780).
  Enzyme N6-(dihydrolipoyl)lysine => Enzyme N6-(lipoyl)lysine. Enzyme N6-(dihydrolipoyl)lysine + NAD+ <=> Enzyme N6-(lipoyl)lysine + NADH + H+ (R07618, EC 1.8.1.4). Catalysed by dihydrolipoyl dehydrogenase: PKHYL_01800.
  4-Trimethylammoniobutanal => 4-Trimethylammoniobutanoate. 4-Trimethylammoniobutanal + NAD+ + H2O <=> 4-Trimethylammoniobutanoate + NADH + H+ (R03283, EC 1.2.1.3). Catalysed by aldehyde dehydrogenase (NAD+): PKHYL_17100.

This pathway is Lysine degradation - Psychrobacter sp. KH172YL61.
KEGG pathway pky00310
Class: Metabolism > Amino acid metabolism
